One subsystem of TparvaMuguga (maureencarey/paradigm), a genome-scale metabolic model of an organism or community that the file does not name: 54 reactions and 5 genes.
The model file names no subsystems; reactions are grouped by the subsystem or pathway that their identifiers have in BiGG, VMH, KEGG or MetaCyc, so a group may be only a fragment of its pathway.

1. Alcohol dehydrogenase  glycerol  NADP, EC 1.1.1.2, 1.1.1.21, 1.1.1.72, 1.1.1.372
   D-Glyceraldehyde + H+ + NADPH => Glycerol + NADP+  (cytoplasm)
   Genes: TP03_0318-t26_1-p1

2. Long-chain acyl-CoA synthetase (18:1(11Z))
   ATP + CoA + Octadecenoate (n-C18:1) => AMP + (11Z)-octadecenoyl-coa + Diphosphate  (cytoplasm)
   Genes: TP01_0119-t26_1-p1 or TP01_0520-t26_1-p1

3. Long-chain acyl-CoA synthetase (18:1(9Z))
   ATP + CoA + Octadecenoate (18:1(9Z)) => AMP + (9Z)-octadecenoyl-coa + Diphosphate  (cytoplasm)
   Genes: TP01_0119-t26_1-p1 or TP01_0520-t26_1-p1

4. Triglycerol synthesis
   0.01 1 2 Diacylglycerol yeast specific + 0.02 Decanoyl-CoA (n-C10:0CoA) + 0.06 Dodecanoyl-CoA (n-C12:0CoA) + 0.17 Hexadecenoyl-CoA (n-C16:1CoA) + 0.09 Octadecynoyl CoA n C182CoA + 0.24 Octadecenoyl-CoA (n-C18:1CoA) + 0.27 Palmitoyl-CoA (n-C16:0CoA) + 0.05 Stearoyl-CoA (n-C18:0CoA) + 0.1 Tetradecanoyl-CoA (n-C14:0CoA) => CoA + 0.01 Triglyceride yeast specific  (cytoplasm)
   Genes: TP01_0247-t26_1-p1

5. Long-chain acyl-CoA synthetase (18:0)
   ATP + CoA + Octadecanoate (n-C18:0) => AMP + Octadecanoyl-coa + Diphosphate  (cytoplasm)
   Genes: TP01_0119-t26_1-p1 or TP01_0520-t26_1-p1

6. Omega-6 desaturase (18:2(9Z,12Z)/16:0) (MGDG)
   Oxidized ferredoxin + Monogalactosyldiacylglycerol (1-(9Z)-octadecenoyl,2-hexadecanoyl, 18:1(9Z)/16:0) + 4 NADPH + O2 => Reduced ferredoxin + 2 H2O + Monogalactosyldiacylglycerol (1-(9Z,12Z)-octadecadienoyl,2-hexadecanoyl, 18:2(9Z,12Z)/16:0) + 4 NADP+  (cytoplasm)
   Genes: TP04_0049-t26_1-p1

7. Monogalatcosyldiacylglycerol palmitate delta7-desaturase (18:2(9Z,12Z)/16:1(7Z))
   Oxidized ferredoxin + Monogalactosyldiacylglycerol (1-(9Z,12Z)-octadecadienoyl,2-hexadecanoyl, 18:2(9Z,12Z)/16:0) + 4 NADPH + O2 => Reduced ferredoxin + 2 H2O + Monogalactosyldiacylglycerol (1-(9Z,12Z)-octadecadienoyl,2-(7Z)-hexadecenoyl, 18:2(9Z,12Z)/16:1(7Z)) + 4 NADP+  (cytoplasm)
   Genes: TP04_0049-t26_1-p1

8. Omega-6 desaturase (18:2(9Z,12Z)/16:2(7Z,10Z)) (MGDG)
   Oxidized ferredoxin + Monogalactosyldiacylglycerol (1-(9Z,12Z)-octadecadienoyl,2-(7Z)-hexadecenoyl, 18:2(9Z,12Z)/16:1(7Z)) + 4 NADPH + O2 => Reduced ferredoxin + 2 H2O + Monogalactosyldiacylglycerol (1-(9Z,12Z)-octadecadienoyl,2-(7Z,10Z)-hexadecadienoyl, 18:2(9Z,12Z)/16:2(7Z,10Z)) + 4 NADP+  (cytoplasm)
   Genes: TP04_0049-t26_1-p1

9. Omega-3 desaturase (18:2(9Z,12Z)/16:3(7Z,10Z,13Z)) (MGDG)
   Oxidized ferredoxin + Monogalactosyldiacylglycerol (1-(9Z,12Z)-octadecadienoyl,2-(7Z,10Z)-hexadecadienoyl, 18:2(9Z,12Z)/16:2(7Z,10Z)) + 4 NADPH + O2 => Reduced ferredoxin + 2 H2O + Monogalactosyldiacylglycerol (1-(9Z,12Z)-octadecadienoyl,2-(7Z,10Z,13Z)-hexadecatrienoyl, 18:2(9Z,12Z)/16:3(7Z,10Z,13Z)) + 4 NADP+  (cytoplasm)
   Genes: TP04_0049-t26_1-p1

10. Monogalatcosyldiacylglycerol 16-carbon delta4-desaturase (18:2(9Z,12Z)/16:4(4Z,7Z,10Z,13Z))
   Oxidized ferredoxin + Monogalactosyldiacylglycerol (1-(9Z,12Z)-octadecadienoyl,2-(7Z,10Z,13Z)-hexadecatrienoyl, 18:2(9Z,12Z)/16:3(7Z,10Z,13Z)) + 4 NADPH + O2 => Reduced ferredoxin + 2 H2O + Monogalactosyldiacylglycerol (1-(9Z,12Z)-octadecadienoyl,2-(4Z,7Z,10Z,13Z)-hexadecatetraenoyl, 18:2(9Z,12Z)/16:4(4Z,7Z,10Z,13Z)) + 4 NADP+  (cytoplasm)
   Genes: TP04_0049-t26_1-p1

11. Omega-3 desaturase (18:3(9Z,12Z,15Z)/16:4(4Z,7Z,10Z,13Z)) (MGDG)
   Oxidized ferredoxin + Monogalactosyldiacylglycerol (1-(9Z,12Z)-octadecadienoyl,2-(4Z,7Z,10Z,13Z)-hexadecatetraenoyl, 18:2(9Z,12Z)/16:4(4Z,7Z,10Z,13Z)) + 4 NADPH + O2 => Reduced ferredoxin + 2 H2O + Monogalactosyldiacylglycerol (1-(9Z,12Z,15Z)-octadecatrienoyl,2-(4Z,7Z,10Z,13Z)-hexadecatetraenoyl, 18:3(9Z,12Z,15Z)/16:4(4Z,7Z,10Z,13Z)) + 4 NADP+  (cytoplasm)
   Genes: TP04_0049-t26_1-p1

12. Omega-3 desaturase (18:3(9Z,12Z,15Z)/16:3(7Z,10Z,13Z)) (MGDG)
   Oxidized ferredoxin + Monogalactosyldiacylglycerol (1-(9Z,12Z)-octadecadienoyl,2-(7Z,10Z,13Z)-hexadecatrienoyl, 18:2(9Z,12Z)/16:3(7Z,10Z,13Z)) + 4 NADPH + O2 => Reduced ferredoxin + 2 H2O + Monogalactosyldiacylglycerol (1-(9Z,12Z,15Z)-octadecatrienoyl,2-(7Z,10Z,13Z)-hexadecatrienoyl, 18:3(9Z,12Z,15Z)/16:3(7Z,10Z,13Z)) + 4 NADP+  (cytoplasm)
   Genes: TP04_0049-t26_1-p1

13. Omega-3 desaturase (18:3(9Z,12Z,15Z)/16:4(4Z,7Z,10Z,13Z)) (MGDG)
   Oxidized ferredoxin + Monogalactosyldiacylglycerol (1-(9Z,12Z,15Z)-octadecatrienoyl,2-(7Z,10Z,13Z)-hexadecatrienoyl, 18:3(9Z,12Z,15Z)/16:3(7Z,10Z,13Z)) + 4 NADPH + O2 => Reduced ferredoxin + 2 H2O + Monogalactosyldiacylglycerol (1-(9Z,12Z,15Z)-octadecatrienoyl,2-(4Z,7Z,10Z,13Z)-hexadecatetraenoyl, 18:3(9Z,12Z,15Z)/16:4(4Z,7Z,10Z,13Z)) + 4 NADP+  (cytoplasm)
   Genes: TP04_0049-t26_1-p1

14. Omega-3 desaturase (18:3(9Z,12Z,15Z)/16:2(7Z,10Z)) (MGDG)
   Oxidized ferredoxin + Monogalactosyldiacylglycerol (1-(9Z,12Z)-octadecadienoyl,2-(7Z,10Z)-hexadecadienoyl, 18:2(9Z,12Z)/16:2(7Z,10Z)) + 4 NADPH + O2 => Reduced ferredoxin + 2 H2O + Monogalactosyldiacylglycerol (1-(9Z,12Z,15Z)-octadecatrienoyl,2-(7Z,10Z)-hexadecadienoyl, 18:3(9Z,12Z,15Z)/16:2(7Z,10Z)) + 4 NADP+  (cytoplasm)
   Genes: TP04_0049-t26_1-p1

15. Monogalatcosyldiacylglycerol 16-carbon delta4-desaturase (18:3(9Z,12Z,15Z)/16:3(4Z,7Z,10Z))
   Oxidized ferredoxin + Monogalactosyldiacylglycerol (1-(9Z,12Z,15Z)-octadecatrienoyl,2-(7Z,10Z)-hexadecadienoyl, 18:3(9Z,12Z,15Z)/16:2(7Z,10Z)) + 4 NADPH + O2 => Reduced ferredoxin + 2 H2O + Monogalactosyldiacylglycerol (1-(9Z,12Z,15Z)-octadecatrienoyl,2-(4Z,7Z,10Z)-hexadecatrienoyl, 18:3(9Z,12Z,15Z)/16:3(4Z,7Z,10Z)) + 4 NADP+  (cytoplasm)
   Genes: TP04_0049-t26_1-p1

16. Monogalatcosyldiacylglycerol 16-carbon delta4-desaturase (18:3(9Z,12Z,15Z)/16:4(4Z,7Z,10Z,13Z))
   Oxidized ferredoxin + Monogalactosyldiacylglycerol (1-(9Z,12Z,15Z)-octadecatrienoyl,2-(4Z,7Z,10Z)-hexadecatrienoyl, 18:3(9Z,12Z,15Z)/16:3(4Z,7Z,10Z)) + 4 NADPH + O2 => Reduced ferredoxin + 2 H2O + Monogalactosyldiacylglycerol (1-(9Z,12Z,15Z)-octadecatrienoyl,2-(4Z,7Z,10Z,13Z)-hexadecatetraenoyl, 18:3(9Z,12Z,15Z)/16:4(4Z,7Z,10Z,13Z)) + 4 NADP+  (cytoplasm)
   Genes: TP04_0049-t26_1-p1

17. Omega-3 desaturase (18:3(9Z,12Z,15Z)/16:3(7Z,10Z,13Z)) (MGDG)
   Oxidized ferredoxin + Monogalactosyldiacylglycerol (1-(9Z,12Z,15Z)-octadecatrienoyl,2-(7Z,10Z)-hexadecadienoyl, 18:3(9Z,12Z,15Z)/16:2(7Z,10Z)) + 4 NADPH + O2 => Reduced ferredoxin + 2 H2O + Monogalactosyldiacylglycerol (1-(9Z,12Z,15Z)-octadecatrienoyl,2-(7Z,10Z,13Z)-hexadecatrienoyl, 18:3(9Z,12Z,15Z)/16:3(7Z,10Z,13Z)) + 4 NADP+  (cytoplasm)
   Genes: TP04_0049-t26_1-p1

18. Monogalatcosyldiacylglycerol 16-carbon delta4-desaturase (18:2(9Z,12Z)/16:3(4Z,7Z,10Z))
   Oxidized ferredoxin + Monogalactosyldiacylglycerol (1-(9Z,12Z)-octadecadienoyl,2-(7Z,10Z)-hexadecadienoyl, 18:2(9Z,12Z)/16:2(7Z,10Z)) + 4 NADPH + O2 => Reduced ferredoxin + 2 H2O + Monogalactosyldiacylglycerol (1-(9Z,12Z)-octadecadienoyl,2-(4Z,7Z,10Z)-hexadecatrienoyl, 18:2(9Z,12Z)/16:3(4Z,7Z,10Z)) + 4 NADP+  (cytoplasm)
   Genes: TP04_0049-t26_1-p1

19. Omega-3 desaturase (18:3(9Z,12Z,15Z)/16:3(4Z,7Z,10Z)) (MGDG)
   Oxidized ferredoxin + Monogalactosyldiacylglycerol (1-(9Z,12Z)-octadecadienoyl,2-(4Z,7Z,10Z)-hexadecatrienoyl, 18:2(9Z,12Z)/16:3(4Z,7Z,10Z)) + 4 NADPH + O2 => Reduced ferredoxin + 2 H2O + Monogalactosyldiacylglycerol (1-(9Z,12Z,15Z)-octadecatrienoyl,2-(4Z,7Z,10Z)-hexadecatrienoyl, 18:3(9Z,12Z,15Z)/16:3(4Z,7Z,10Z)) + 4 NADP+  (cytoplasm)
   Genes: TP04_0049-t26_1-p1

20. Omega-3 desaturase (18:2(9Z,12Z)/16:4(4Z,7Z,10Z,13Z))
   Oxidized ferredoxin + Monogalactosyldiacylglycerol (1-(9Z,12Z)-octadecadienoyl,2-(4Z,7Z,10Z)-hexadecatrienoyl, 18:2(9Z,12Z)/16:3(4Z,7Z,10Z)) + 4 NADPH + O2 => Reduced ferredoxin + 2 H2O + Monogalactosyldiacylglycerol (1-(9Z,12Z)-octadecadienoyl,2-(4Z,7Z,10Z,13Z)-hexadecatetraenoyl, 18:2(9Z,12Z)/16:4(4Z,7Z,10Z,13Z)) + 4 NADP+  (cytoplasm)
   Genes: TP04_0049-t26_1-p1

21. Omega-3 desaturase (18:3(9Z,12Z,15Z)/16:0) (MGDG)
   Oxidized ferredoxin + Monogalactosyldiacylglycerol (1-(9Z,12Z)-octadecadienoyl,2-hexadecanoyl, 18:2(9Z,12Z)/16:0) + 4 NADPH + O2 => Reduced ferredoxin + 2 H2O + Monogalactosyldiacylglycerol (1-(9Z,12Z,15Z)-octadecatrienoyl,2-hexadecanoyl, 18:3(9Z,12Z,15Z)/16:0) + 4 NADP+  (cytoplasm)
   Genes: TP04_0049-t26_1-p1

22. Omega-6 desaturase (18:2(9Z,12Z)/16:0) (SQDG)
   Oxidized ferredoxin + 4 NADPH + O2 + Sulfoquinovosyldiacylglycerol (1-(9Z)-octadecenoyl,2-hexadecanoyl, 18:1(9Z)/16:0) => Reduced ferredoxin + 2 H2O + 4 NADP+ + Sulfoquinovosyldiacylglycerol (1-(9Z,12Z)-octadecadienoyl,2-hexadecanoyl, 18:2(9Z,12Z)/16:0)  (cytoplasm)
   Genes: TP04_0049-t26_1-p1

23. Omega-3 desaturase (18:3(9Z,12Z,15Z)/16:0) (SQDG)
   Oxidized ferredoxin + 4 NADPH + O2 + Sulfoquinovosyldiacylglycerol (1-(9Z,12Z)-octadecadienoyl,2-hexadecanoyl, 18:2(9Z,12Z)/16:0) => Reduced ferredoxin + 2 H2O + 4 NADP+ + Sulfoquinovosyldiacylglycerol (1-(9Z,12Z,15Z)-octadecatrienoyl,2-hexadecanoyl, 18:3(9Z,12Z,15Z)/16:0)  (cytoplasm)
   Genes: TP04_0049-t26_1-p1

24. Omega-6 desaturase (18:2(9Z,12Z)/16:1(9Z)) (DGDG)
   Digalactosyldiacylglycerol (1-(9Z)-octadecenoyl,2-(9Z)-hexadecenoyl, 18:1(9Z)/16:1(9Z)) + Oxidized ferredoxin + 4 NADPH + O2 => Digalactosyldiacylglycerol (1-(9Z,12Z)-octadecadienoyl,2-(9Z)-hexadecenoyl, 18:2(9Z,12Z)/16:1(9Z)) + Reduced ferredoxin + 2 H2O + 4 NADP+  (cytoplasm)
   Genes: TP04_0049-t26_1-p1

25. Digalatcosyldiacylglycerol palmitate delta7-desaturase (18:1(9Z)/16:1(7Z))
   Digalactosyldiacylglycerol (1-(9Z)-octadecenoyl,2-hexadecanoyl, 18:1(9Z)/16:0) + Oxidized ferredoxin + 4 NADPH + O2 => Digalactosyldiacylglycerol (1-(9Z)-octadecenoyl,2-(7Z)-hexadecenoyl, 18:1(9Z)/16:1(7Z)) + Reduced ferredoxin + 2 H2O + 4 NADP+  (cytoplasm)
   Genes: TP04_0049-t26_1-p1

26. Omega-6 desaturase (18:1(9Z)/16:2(7Z,10Z)) (DGDG)
   Digalactosyldiacylglycerol (1-(9Z)-octadecenoyl,2-(7Z)-hexadecenoyl, 18:1(9Z)/16:1(7Z)) + Oxidized ferredoxin + 4 NADPH + O2 => Digalactosyldiacylglycerol (1-(9Z)-octadecenoyl,2-(7Z,10Z)-hexadecadienoyl, 18:1(9Z)/16:2(7Z,10Z)) + Reduced ferredoxin + 2 H2O + 4 NADP+  (cytoplasm)
   Genes: TP04_0049-t26_1-p1

27. Omega-6 desaturase (18:2(9Z,12Z)/16:2(7Z,10Z)) (DGDG)
   Digalactosyldiacylglycerol (1-(9Z)-octadecenoyl,2-(7Z,10Z)-hexadecadienoyl, 18:1(9Z)/16:2(7Z,10Z)) + Oxidized ferredoxin + 4 NADPH + O2 => Digalactosyldiacylglycerol (1-(9Z,12Z)-octadecadienoyl,2-(7Z,10Z)-hexadecadienoyl, 18:2(9Z,12Z)/16:2(7Z,10Z)) + Reduced ferredoxin + 2 H2O + 4 NADP+  (cytoplasm)
   Genes: TP04_0049-t26_1-p1

28. Digalatcosyldiacylglycerol 16-carbon delta4-desaturase (18:2(9Z,12Z)/16:3(4Z,7Z,10Z))
   Digalactosyldiacylglycerol (1-(9Z,12Z)-octadecadienoyl,2-(7Z,10Z)-hexadecadienoyl, 18:2(9Z,12Z)/16:2(7Z,10Z)) + Oxidized ferredoxin + 4 NADPH + O2 => Digalactosyldiacylglycerol (1-(9Z,12Z)-octadecadienoyl,2-(4Z,7Z,10Z)-hexadecatrienoyl, 18:2(9Z,12Z)/16:3(4Z,7Z,10Z)) + Reduced ferredoxin + 2 H2O + 4 NADP+  (cytoplasm)
   Genes: TP04_0049-t26_1-p1

29. Omega-3 desaturase (18:3(9Z,12Z,15Z)/16:3(4Z,7Z,10Z)) (DGDG)
   Digalactosyldiacylglycerol (1-(9Z,12Z)-octadecadienoyl,2-(4Z,7Z,10Z)-hexadecatrienoyl, 18:2(9Z,12Z)/16:3(4Z,7Z,10Z)) + Oxidized ferredoxin + 4 NADPH + O2 => Digalactosyldiacylglycerol (1-(9Z,12Z,15Z)-octadecatrienoyl,2-(4Z,7Z,10Z)-hexadecatrienoyl, 18:3(9Z,12Z,15Z)/16:3(4Z,7Z,10Z)) + Reduced ferredoxin + 2 H2O + 4 NADP+  (cytoplasm)
   Genes: TP04_0049-t26_1-p1

30. Digalatcosyldiacylglycerol 16-carbon delta4-desaturase (18:3(9Z,12Z,15Z)/16:4(4Z,7Z,10Z,13Z))
   Digalactosyldiacylglycerol (1-(9Z,12Z,15Z)-octadecatrienoyl,2-(4Z,7Z,10Z)-hexadecatrienoyl, 18:3(9Z,12Z,15Z)/16:3(4Z,7Z,10Z)) + Oxidized ferredoxin + 4 NADPH + O2 => Digalactosyldiacylglycerol (1-(9Z,12Z,15Z)-octadecatrienoyl,2-(4Z,7Z,10Z,13Z)-hexadecatetraenoyl, 18:3(9Z,12Z,15Z)/16:4(4Z,7Z,10Z,13Z)) + Reduced ferredoxin + 2 H2O + 4 NADP+  (cytoplasm)
   Genes: TP04_0049-t26_1-p1

31. Omega-3 desaturase (18:2(9Z,12Z)/16:3(7Z,10Z,13Z)) (DGDG)
   Digalactosyldiacylglycerol (1-(9Z,12Z)-octadecadienoyl,2-(7Z,10Z)-hexadecadienoyl, 18:2(9Z,12Z)/16:2(7Z,10Z)) + Oxidized ferredoxin + 4 NADPH + O2 => Digalactosyldiacylglycerol (1-(9Z,12Z)-octadecadienoyl,2-(7Z,10Z,13Z)-hexadecatrienoyl, 18:2(9Z,12Z)/16:3(7Z,10Z,13Z)) + Reduced ferredoxin + 2 H2O + 4 NADP+  (cytoplasm)
   Genes: TP04_0049-t26_1-p1

32. Omega-3 desaturase (18:3(9Z,12Z,15Z)/16:3(7Z,10Z,13Z)) (DGDG)
   Digalactosyldiacylglycerol (1-(9Z,12Z)-octadecadienoyl,2-(7Z,10Z,13Z)-hexadecatrienoyl, 18:2(9Z,12Z)/16:3(7Z,10Z,13Z)) + Oxidized ferredoxin + 4 NADPH + O2 => Digalactosyldiacylglycerol (1-(9Z,12Z,15Z)-octadecatrienoyl,2-(7Z,10Z,13Z)-hexadecatrienoyl, 18:3(9Z,12Z,15Z)/16:3(7Z,10Z,13Z)) + Reduced ferredoxin + 2 H2O + 4 NADP+  (cytoplasm)
   Genes: TP04_0049-t26_1-p1

33. Omega-3 desaturase (18:3(9Z,12Z,15Z)/16:4(4Z,7Z,10Z,13Z)) (DGDG)
   Digalactosyldiacylglycerol (1-(9Z,12Z,15Z)-octadecatrienoyl,2-(7Z,10Z,13Z)-hexadecatrienoyl, 18:3(9Z,12Z,15Z)/16:3(7Z,10Z,13Z)) + Oxidized ferredoxin + 4 NADPH + O2 => Digalactosyldiacylglycerol (1-(9Z,12Z,15Z)-octadecatrienoyl,2-(4Z,7Z,10Z,13Z)-hexadecatetraenoyl, 18:3(9Z,12Z,15Z)/16:4(4Z,7Z,10Z,13Z)) + Reduced ferredoxin + 2 H2O + 4 NADP+  (cytoplasm)
   Genes: TP04_0049-t26_1-p1

34. Omega-3 desaturase (18:3(9Z,12Z,15Z)/16:2(7Z,10Z)) (DGDG)
   Digalactosyldiacylglycerol (1-(9Z,12Z)-octadecadienoyl,2-(7Z,10Z)-hexadecadienoyl, 18:2(9Z,12Z)/16:2(7Z,10Z)) + Oxidized ferredoxin + 4 NADPH + O2 => Digalactosyldiacylglycerol (1-(9Z,12Z,15Z)-octadecatrienoyl,2-(7Z,10Z)-hexadecadienoyl, 18:3(9Z,12Z,15Z)/16:2(7Z,10Z)) + Reduced ferredoxin + 2 H2O + 4 NADP+  (cytoplasm)
   Genes: TP04_0049-t26_1-p1

35. Omega-3 desaturase (18:3(9Z,12Z,15Z)/16:3(7Z,10Z,13Z)) (DGDG)
   Digalactosyldiacylglycerol (1-(9Z,12Z,15Z)-octadecatrienoyl,2-(7Z,10Z)-hexadecadienoyl, 18:3(9Z,12Z,15Z)/16:2(7Z,10Z)) + Oxidized ferredoxin + 4 NADPH + O2 => Digalactosyldiacylglycerol (1-(9Z,12Z,15Z)-octadecatrienoyl,2-(7Z,10Z,13Z)-hexadecatrienoyl, 18:3(9Z,12Z,15Z)/16:3(7Z,10Z,13Z)) + Reduced ferredoxin + 2 H2O + 4 NADP+  (cytoplasm)
   Genes: TP04_0049-t26_1-p1

36. Digalatcosyldiacylglycerol 16-carbon delta4-desaturase (18:3(9Z,12Z,15Z)/16:3(4Z,7Z,10Z))
   Digalactosyldiacylglycerol (1-(9Z,12Z,15Z)-octadecatrienoyl,2-(7Z,10Z)-hexadecadienoyl, 18:3(9Z,12Z,15Z)/16:2(7Z,10Z)) + Oxidized ferredoxin + 4 NADPH + O2 => Digalactosyldiacylglycerol (1-(9Z,12Z,15Z)-octadecatrienoyl,2-(4Z,7Z,10Z)-hexadecatrienoyl, 18:3(9Z,12Z,15Z)/16:3(4Z,7Z,10Z)) + Reduced ferredoxin + 2 H2O + 4 NADP+  (cytoplasm)
   Genes: TP04_0049-t26_1-p1

37. Omega-3 desaturase (18:1(9Z)/16:3(7Z,10Z,13Z)) (DGDG)
   Digalactosyldiacylglycerol (1-(9Z)-octadecenoyl,2-(7Z,10Z)-hexadecadienoyl, 18:1(9Z)/16:2(7Z,10Z)) + Oxidized ferredoxin + 4 NADPH + O2 => Digalactosyldiacylglycerol (1-(9Z)-octadecenoyl,2-(7Z,10Z,13Z)-hexadecatrienoyl, 18:1(9Z)/16:3(7Z,10Z,13Z)) + Reduced ferredoxin + 2 H2O + 4 NADP+  (cytoplasm)
   Genes: TP04_0049-t26_1-p1

38. Omega-6 desaturase (18:2(9Z,12Z)/16:3(7Z,10Z,13Z)) (DGDG)
   Digalactosyldiacylglycerol (1-(9Z)-octadecenoyl,2-(7Z,10Z,13Z)-hexadecatrienoyl, 18:1(9Z)/16:3(7Z,10Z,13Z)) + Oxidized ferredoxin + 4 NADPH + O2 => Digalactosyldiacylglycerol (1-(9Z,12Z)-octadecadienoyl,2-(7Z,10Z,13Z)-hexadecatrienoyl, 18:2(9Z,12Z)/16:3(7Z,10Z,13Z)) + Reduced ferredoxin + 2 H2O + 4 NADP+  (cytoplasm)
   Genes: TP04_0049-t26_1-p1

39. Digalatcosyldiacylglycerol 16-carbon delta4-desaturase (18:1(9Z)/16:3(4Z,7Z,10Z))
   Digalactosyldiacylglycerol (1-(9Z)-octadecenoyl,2-(7Z,10Z)-hexadecadienoyl, 18:1(9Z)/16:2(7Z,10Z)) + Oxidized ferredoxin + 4 NADPH + O2 => Digalactosyldiacylglycerol (1-(9Z)-octadecenoyl,2-(4Z,7Z,10Z)-hexadecatrienoyl, 18:1(9Z)/16:3(4Z,7Z,10Z)) + Reduced ferredoxin + 2 H2O + 4 NADP+  (cytoplasm)
   Genes: TP04_0049-t26_1-p1

40. Omega-6 desaturase (18:2(9Z,12Z)/16:3(4Z,7Z,10Z))
   Digalactosyldiacylglycerol (1-(9Z)-octadecenoyl,2-(4Z,7Z,10Z)-hexadecatrienoyl, 18:1(9Z)/16:3(4Z,7Z,10Z)) + Oxidized ferredoxin + 4 NADPH + O2 => Digalactosyldiacylglycerol (1-(9Z,12Z)-octadecadienoyl,2-(4Z,7Z,10Z)-hexadecatrienoyl, 18:2(9Z,12Z)/16:3(4Z,7Z,10Z)) + Reduced ferredoxin + 2 H2O + 4 NADP+  (cytoplasm)
   Genes: TP04_0049-t26_1-p1

41. Omega-6 desaturase (18:2(9Z,12Z)/16:1(7Z)) (DGDG)
   Digalactosyldiacylglycerol (1-(9Z)-octadecenoyl,2-(7Z)-hexadecenoyl, 18:1(9Z)/16:1(7Z)) + Oxidized ferredoxin + 4 NADPH + O2 => Digalactosyldiacylglycerol (1-(9Z,12Z)-octadecadienoyl,2-(7Z)-hexadecenoyl, 18:2(9Z,12Z)/16:1(7Z)) + Reduced ferredoxin + 2 H2O + 4 NADP+  (cytoplasm)
   Genes: TP04_0049-t26_1-p1

42. Omega-6 desaturase (18:2(9Z,12Z)/16:2(7Z,10Z)) (DGDG)
   Digalactosyldiacylglycerol (1-(9Z,12Z)-octadecadienoyl,2-(7Z)-hexadecenoyl, 18:2(9Z,12Z)/16:1(7Z)) + Oxidized ferredoxin + 4 NADPH + O2 => Digalactosyldiacylglycerol (1-(9Z,12Z)-octadecadienoyl,2-(7Z,10Z)-hexadecadienoyl, 18:2(9Z,12Z)/16:2(7Z,10Z)) + Reduced ferredoxin + 2 H2O + 4 NADP+  (cytoplasm)
   Genes: TP04_0049-t26_1-p1

43. Monogalatcosyldiacylglycerol palmitate delta7-desaturase (18:1(9Z)/16:1(7Z))
   Oxidized ferredoxin + Monogalactosyldiacylglycerol (1-(9Z)-octadecenoyl,2-hexadecanoyl, 18:1(9Z)/16:0) + 4 NADPH + O2 => Reduced ferredoxin + 2 H2O + Monogalactosyldiacylglycerol (1-(9Z)-octadecenoyl,2-(7Z)-hexadecenoyl, 18:1(9Z)/16:1(7Z)) + 4 NADP+  (cytoplasm)
   Genes: TP04_0049-t26_1-p1

44. Omega-6 desaturase (18:2(9Z,12Z)/16:1(7Z)) (MGDG)
   Oxidized ferredoxin + Monogalactosyldiacylglycerol (1-(9Z)-octadecenoyl,2-(7Z)-hexadecenoyl, 18:1(9Z)/16:1(7Z)) + 4 NADPH + O2 => Reduced ferredoxin + 2 H2O + Monogalactosyldiacylglycerol (1-(9Z,12Z)-octadecadienoyl,2-(7Z)-hexadecenoyl, 18:2(9Z,12Z)/16:1(7Z)) + 4 NADP+  (cytoplasm)
   Genes: TP04_0049-t26_1-p1

45. Omega-6 desaturase (18:1(9Z)/16:2(7Z,10Z)) (MGDG)
   Oxidized ferredoxin + Monogalactosyldiacylglycerol (1-(9Z)-octadecenoyl,2-(7Z)-hexadecenoyl, 18:1(9Z)/16:1(7Z)) + 4 NADPH + O2 => Reduced ferredoxin + 2 H2O + Monogalactosyldiacylglycerol (1-(9Z)-octadecenoyl,2-(7Z,10Z)-hexadecadienoyl, 18:1(9Z)/16:2(7Z,10Z)) + 4 NADP+  (cytoplasm)
   Genes: TP04_0049-t26_1-p1

46. Omega-3 desaturase (18:1(9Z)/16:3(7Z,10Z,13Z)) (MGDG)
   Oxidized ferredoxin + Monogalactosyldiacylglycerol (1-(9Z)-octadecenoyl,2-(7Z,10Z)-hexadecadienoyl, 18:1(9Z)/16:2(7Z,10Z)) + 4 NADPH + O2 => Reduced ferredoxin + 2 H2O + Monogalactosyldiacylglycerol (1-(9Z)-octadecenoyl,2-(7Z,10Z,13Z)-hexadecatrienoyl, 18:1(9Z)/16:3(7Z,10Z,13Z)) + 4 NADP+  (cytoplasm)
   Genes: TP04_0049-t26_1-p1

47. Monogalatcosyldiacylglycerol 16-carbon delta4-desaturase (18:1(9Z)/16:4(4Z,7Z,10Z,13Z))
   Oxidized ferredoxin + Monogalactosyldiacylglycerol (1-(9Z)-octadecenoyl,2-(7Z,10Z,13Z)-hexadecatrienoyl, 18:1(9Z)/16:3(7Z,10Z,13Z)) + 4 NADPH + O2 => Reduced ferredoxin + 2 H2O + Monogalactosyldiacylglycerol (1-(9Z)-octadecenoyl,2-(4Z,7Z,10Z,13Z)-hexadecatetraenoyl, 18:1(9Z)/16:4(4Z,7Z,10Z,13Z)) + 4 NADP+  (cytoplasm)
   Genes: TP04_0049-t26_1-p1

48. Omega-6 desaturase (18:2(9Z,12Z)/16:4(4Z,7Z,10Z,13Z))
   Oxidized ferredoxin + Monogalactosyldiacylglycerol (1-(9Z)-octadecenoyl,2-(4Z,7Z,10Z,13Z)-hexadecatetraenoyl, 18:1(9Z)/16:4(4Z,7Z,10Z,13Z)) + 4 NADPH + O2 => Reduced ferredoxin + 2 H2O + Monogalactosyldiacylglycerol (1-(9Z,12Z)-octadecadienoyl,2-(4Z,7Z,10Z,13Z)-hexadecatetraenoyl, 18:2(9Z,12Z)/16:4(4Z,7Z,10Z,13Z)) + 4 NADP+  (cytoplasm)
   Genes: TP04_0049-t26_1-p1

49. Omega-6 desaturase (18:2(9Z,12Z)/16:3(7Z,10Z,13Z)) (MGDG)
   Oxidized ferredoxin + Monogalactosyldiacylglycerol (1-(9Z)-octadecenoyl,2-(7Z,10Z,13Z)-hexadecatrienoyl, 18:1(9Z)/16:3(7Z,10Z,13Z)) + 4 NADPH + O2 => Reduced ferredoxin + 2 H2O + Monogalactosyldiacylglycerol (1-(9Z,12Z)-octadecadienoyl,2-(7Z,10Z,13Z)-hexadecatrienoyl, 18:2(9Z,12Z)/16:3(7Z,10Z,13Z)) + 4 NADP+  (cytoplasm)
   Genes: TP04_0049-t26_1-p1

50. Omega-6 desaturase (18:2(9Z,12Z)/16:2(7Z,10Z)) (MGDG)
   Oxidized ferredoxin + Monogalactosyldiacylglycerol (1-(9Z)-octadecenoyl,2-(7Z,10Z)-hexadecadienoyl, 18:1(9Z)/16:2(7Z,10Z)) + 4 NADPH + O2 => Reduced ferredoxin + 2 H2O + Monogalactosyldiacylglycerol (1-(9Z,12Z)-octadecadienoyl,2-(7Z,10Z)-hexadecadienoyl, 18:2(9Z,12Z)/16:2(7Z,10Z)) + 4 NADP+  (cytoplasm)
   Genes: TP04_0049-t26_1-p1

51. Omega-6 desaturase (18:2(9Z,12Z)/16:0) (DGDG)
   Digalactosyldiacylglycerol (1-(9Z)-octadecenoyl,2-hexadecanoyl, 18:1(9Z)/16:0) + Oxidized ferredoxin + 4 NADPH + O2 => Digalactosyldiacylglycerol (1-(9Z,12Z)-octadecadienoyl,2-hexadecanoyl, 18:2(9Z,12Z)/16:0) + Reduced ferredoxin + 2 H2O + 4 NADP+  (cytoplasm)
   Genes: TP04_0049-t26_1-p1

52. Omega-3 desaturase (18:3(9Z,12Z,15Z)/16:0) (DGDG)
   Digalactosyldiacylglycerol (1-(9Z,12Z)-octadecadienoyl,2-hexadecanoyl, 18:2(9Z,12Z)/16:0) + Oxidized ferredoxin + 4 NADPH + O2 => Digalactosyldiacylglycerol (1-(9Z,12Z,15Z)-octadecatrienoyl,2-hexadecanoyl, 18:3(9Z,12Z,15Z)/16:0) + Reduced ferredoxin + 2 H2O + 4 NADP+  (cytoplasm)
   Genes: TP04_0049-t26_1-p1

53. Digalatcosyldiacylglycerol palmitate delta7-desaturase (18:2(9Z,12Z)/16:1(7Z))
   Digalactosyldiacylglycerol (1-(9Z,12Z)-octadecadienoyl,2-hexadecanoyl, 18:2(9Z,12Z)/16:0) + Oxidized ferredoxin + 4 NADPH + O2 => Digalactosyldiacylglycerol (1-(9Z,12Z)-octadecadienoyl,2-(7Z)-hexadecenoyl, 18:2(9Z,12Z)/16:1(7Z)) + Reduced ferredoxin + 2 H2O + 4 NADP+  (cytoplasm)
   Genes: TP04_0049-t26_1-p1

54. Omega-6 desaturase (18:2(9Z,12Z)/16:1(9Z)) (MGDG)
   Oxidized ferredoxin + Monogalactosyldiacylglycerol (1-(9Z)-octadecenoyl,2-(9Z)-hexadecenoyl, 18:1(9Z)/16:1(9Z)) + 4 NADPH + O2 => Reduced ferredoxin + 2 H2O + Monogalactosyldiacylglycerol (1-(9Z,12Z)-octadecadienoyl,2-(9Z)-hexadecenoyl, 18:2(9Z,12Z)/16:1(9Z)) + 4 NADP+  (cytoplasm)
   Genes: TP04_0049-t26_1-p1

Subsystem: Glycerolipid metabolism